Pathway: Biosynthesis of secondary metabolites - Niabella ginsenosidivorans (part 2 of 2)
KEGG pathway nia01110
Organism: Niabella ginsenosidivorans (Prokaryotes > Bacteria > Bacteroidota > Niabella)
Projected from a reference pathway through KEGG orthologs, so not all of it need apply to this organism.

## Further reactions
  Pyruvate <=> Phosphoenolpyruvate. ATP + Pyruvate <=> ADP + Phosphoenolpyruvate (R00200, EC 2.7.1.40). Catalysed by pyruvate kinase: A8C56_08770.
  Pyruvate <=> Acetyl-CoA. Pyruvate + CoA + NAD+ <=> Acetyl-CoA + CO2 + NADH + H+ (R00209, EC 1.2.1.104). Catalysed by pyruvate dehydrogenase E1 component subunit alpha: A8C56_10460; pyruvate dehydrogenase E1 component subunit beta: A8C56_10640; dihydrolipoyl dehydrogenase: A8C56_11850; pyruvate dehydrogenase E2 component (dihydrolipoyllysine-residue acetyltransferase): A8C56_04690.
  Pyruvate <=> Acetyl-CoA. 2 Reduced ferredoxin + Acetyl-CoA + CO2 + 2 H+ <=> 2 Oxidized ferredoxin + Pyruvate + CoA (R01196, EC 1.2.7.11). Catalysed by 2-oxoglutarate/2-oxoacid ferredoxin oxidoreductase subunit alpha: A8C56_00045; 2-oxoglutarate/2-oxoacid ferredoxin oxidoreductase subunit beta: A8C56_23450.
  4-Coumarate <=> 4-Hydroxystyrene. 4-Coumarate <=> 4-Hydroxystyrene + CO2 (R02952, EC 4.1.1.102). Catalysed by flavin prenyltransferase: A8C56_02160, A8C56_18610.
  Sinapyl alcohol <=> Syringyl lignin (R03919, EC 1.11.1.21). Catalysed by catalase-peroxidase: A8C56_18890.
  Dopamine <=> 3,4-Dihydroxyphenylacetaldehyde. Dopamine + H2O + Oxygen <=> 3,4-Dihydroxyphenylacetaldehyde + Ammonia + Hydrogen peroxide (R04300, EC 1.4.3.4). Catalysed by monoamine oxidase: A8C56_07580.
  L-Tyrosine <=> 3-(4-Hydroxyphenyl)pyruvate. L-Tyrosine + 2-Oxoglutarate <=> 3-(4-Hydroxyphenyl)pyruvate + L-Glutamate (R00734, EC 2.6.1.1, 2.6.1.9). Catalysed by aspartate aminotransferase: A8C56_05710, A8C56_15370; histidinol-phosphate aminotransferase: A8C56_15085.
  Coniferyl alcohol <=> Guaiacyl lignin (R02596, EC 1.11.1.21). Catalysed by catalase-peroxidase: A8C56_18890.
  4-Coumaryl alcohol <=> p-Hydroxyphenyl lignin (R04007, EC 1.11.1.21). Catalysed by catalase-peroxidase: A8C56_18890.
  Dimethylallyl diphosphate <=> tRNA containing 6-isopentenyladenosine. Dimethylallyl diphosphate + tRNA adenine <=> Diphosphate + tRNA containing 6-isopentenyladenosine (R01122, EC 2.5.1.75). Catalysed by tRNA dimethylallyltransferase: A8C56_17955.
  Dimethylallyl diphosphate <=> 1-Hydroxy-2-methyl-2-butenyl 4-diphosphate. Dimethylallyl diphosphate + 2 Oxidized ferredoxin + H2O <=> 1-Hydroxy-2-methyl-2-butenyl 4-diphosphate + 2 Reduced ferredoxin + 2 H+ (R08210, EC 1.17.7.4). Catalysed by 4-hydroxy-3-methylbut-2-en-1-yl diphosphate reductase: A8C56_04640.
  Chorismate <=> 3-[(1-Carboxyvinyl)oxy]benzoate. Chorismate <=> 3-[(1-Carboxyvinyl)oxy]benzoate + H2O (R10666, EC 4.2.1.151). Catalysed by chorismate dehydratase: A8C56_07105.
  3-[(1-Carboxyvinyl)oxy]benzoate <=> 6-Amino-6-deoxyfutalosine. S-Adenosyl-L-methionine + 3-[(1-Carboxyvinyl)oxy]benzoate + H2O <=> 6-Amino-6-deoxyfutalosine + L-Methionine + HCO3- (R10667, EC 2.5.1.120). Catalysed by aminodeoxyfutalosine synthase: A8C56_13140.
  Dehypoxanthine futalosine <=> Cyclic dehypoxanthine futalosine. Dehypoxanthine futalosine + S-Adenosyl-L-methionine <=> Cyclic dehypoxanthine futalosine + 5'-Deoxyadenosine + L-Methionine (R08588, EC 1.21.98.1). Catalysed by cyclic dehypoxanthinyl futalosine synthase: A8C56_19955.
  Cyclic dehypoxanthine futalosine <=> 1,4-Dihydroxy-6-naphthoate. Cyclic dehypoxanthine futalosine <=> 1,4-Dihydroxy-6-naphthoate + Glycerone (R08589, EC 4.1.99.29). Catalysed by 5,8-dihydroxy-2-naphthoate synthase: A8C56_01810.
  Menaquinone <=> Menaquinol. Menaquinone + H+ + NADH <=> Menaquinol + NAD+ (R02964, EC 1.6.5.2). Catalysed by NAD(P)H dehydrogenase (quinone): A8C56_01885.
  6-Amino-6-deoxyfutalosine <=> Futalosine. 6-Amino-6-deoxyfutalosine + H2O <=> Futalosine + Ammonia (R10695, EC 3.5.4.40). Catalysed by aminodeoxyfutalosine deaminase: A8C56_19075.
  Futalosine <=> Dehypoxanthine futalosine. Futalosine + H2O <=> Dehypoxanthine futalosine + Hypoxanthine (R08587, EC 3.2.2.26). Catalysed by futalosine hydrolase: A8C56_01805.
  Phylloquinol <=> Phylloquinone. Phylloquinone + NADH + H+ <=> Phylloquinol + NAD+ (R03816, EC 1.6.5.2). Catalysed by NAD(P)H dehydrogenase (quinone): A8C56_01885.
  2-Oxoglutarate <=> Succinyl-CoA. 2 Reduced ferredoxin + Succinyl-CoA + CO2 + 2 H+ <=> 2 Oxidized ferredoxin + 2-Oxoglutarate + CoA (R01197, EC 1.2.7.11, 1.2.7.3). Catalysed by 2-oxoglutarate/2-oxoacid ferredoxin oxidoreductase subunit alpha: A8C56_00045; 2-oxoglutarate/2-oxoacid ferredoxin oxidoreductase subunit beta: A8C56_23450.
  2-Oxoglutarate <=> Succinyl-CoA. 2-Oxoglutarate + CoA + NAD+ <=> Succinyl-CoA + CO2 + NADH + H+ (R08549, EC 1.2.1.105). Catalysed by 2-oxoglutarate dehydrogenase E1 component: A8C56_05225; dihydrolipoyl dehydrogenase: A8C56_11850; 2-oxoglutarate dehydrogenase E2 component (dihydrolipoamide succinyltransferase): A8C56_05235, A8C56_11705.
  L-Glutamate <=> 2-Oxoglutarate. 2 L-Glutamate + NADP+ <=> L-Glutamine + 2-Oxoglutarate + NADPH + H+ (R00114, EC 1.4.1.13). Catalysed by glutamate synthase (NADPH) large chain: A8C56_17700; glutamate synthase (NADPH) small chain: gltD (A8C56_17705).
  N-Acetyl-L-glutamate <=> N-Acetyl-L-glutamate 5-phosphate. ATP + N-Acetyl-L-glutamate <=> ADP + N-Acetyl-L-glutamate 5-phosphate (R02649, EC 2.7.2.8). Catalysed by acetylglutamate kinase: A8C56_00005.
  Uroporphyrinogen I <=> Coproporphyrinogen I. Uroporphyrinogen I <=> Coproporphyrinogen I + 4 CO2 (R04972, EC 4.1.1.37). Catalysed by uroporphyrinogen decarboxylase: A8C56_23185.
  Protoporphyrin <=> Magnesium protoporphyrin. ATP + Protoporphyrin + Magnesium cation + H2O <=> ADP + Orthophosphate + Magnesium protoporphyrin + 2 H+ (R03877, EC 6.6.1.1). Catalysed by magnesium chelatase subunit I: A8C56_15145.
  Heme <=> Heme O. Heme + H2O + trans,trans-Farnesyl diphosphate <=> Heme O + Diphosphate (R07411, EC 2.5.1.141). Catalysed by heme o synthase: A8C56_23110.
  Heme O <=> Heme A. Heme O + H2O + 2 Acceptor <=> Heme A + 2 Reduced acceptor (R07412, EC 1.17.99.9). Catalysed by heme a synthase: A8C56_19570.
  3-Phospho-D-glycerate <=> 3-Phospho-D-glyceroyl phosphate. ATP + 3-Phospho-D-glycerate <=> ADP + 3-Phospho-D-glyceroyl phosphate (R01512, EC 2.7.2.3). Catalysed by phosphoglycerate kinase: pgk (A8C56_14815).
  3-Phospho-D-glycerate <=> 3-Phosphonooxypyruvate. 3-Phospho-D-glycerate + NAD+ <=> 3-Phosphonooxypyruvate + NADH + H+ (R01513, EC 1.1.1.95). Catalysed by D-3-phosphoglycerate dehydrogenase / 2-oxoglutarate reductase: A8C56_04270, A8C56_08485, A8C56_09730, A8C56_23275.
  L-Serine <=> Pyruvate. L-Serine <=> Pyruvate + Ammonia (R00220, EC 4.3.1.17, 4.3.1.19). Catalysed by L-serine dehydratase: A8C56_01315; threonine dehydratase: A8C56_01995.
  O-Phospho-L-serine <=> 3-Phosphonooxypyruvate. O-Phospho-L-serine + 2-Oxoglutarate <=> 3-Phosphonooxypyruvate + L-Glutamate (R04173, EC 2.6.1.52). Catalysed by phosphoserine aminotransferase: A8C56_07135.
  L-Serine <=> L-Cysteine. L-Serine + Hydrogen sulfide <=> L-Cysteine + H2O (R00891, EC 4.2.1.22). Catalysed by cystathionine beta-synthase: A8C56_05200.
  L-Serine <=> L-Cystathionine. L-Serine + L-Homocysteine <=> L-Cystathionine + H2O (R01290, EC 4.2.1.22). Catalysed by cystathionine beta-synthase: A8C56_05200.
  L-Cystathionine <=> L-Cysteine. L-Cystathionine + H2O <=> L-Cysteine + Ammonia + 2-Oxobutanoate (R01001, EC 4.4.1.1). Catalysed by cystathionine gamma-lyase / homocysteine desulfhydrase: A8C56_12875.
  L-Homocysteine <=> L-Methionine. 5-Methyltetrahydrofolate + L-Homocysteine <=> Tetrahydrofolate + L-Methionine (R00946, EC 2.1.1.13). Catalysed by 5-methyltetrahydrofolate--homocysteine methyltransferase: A8C56_18510, A8C56_18515.
  2-(2'-Methylthio)ethylmalic acid <=> 3-(2'-Methylthio)ethylmalic acid (R08620, EC 4.2.1.170). Catalysed by 3-isopropylmalate/(R)-2-methylmalate dehydratase large subunit: A8C56_14240.
  2-Oxo-5-methylthiopentanoic acid <=> Homomethionine. 2-Oxo-5-methylthiopentanoic acid + L-Amino acid <=> Homomethionine + 2-Oxo acid (R08622, EC 2.6.1.-). Catalysed by branched-chain amino acid aminotransferase: A8C56_00215, A8C56_15245.
  L-Homocysteine <=> L-Methionine. 5-Methyltetrahydropteroyltri-L-glutamate + L-Homocysteine <=> Tetrahydropteroyltri-L-glutamate + L-Methionine (R04405, EC 2.1.1.14). Catalysed by 5-methyltetrahydropteroyltriglutamate--homocysteine methyltransferase: A8C56_20190.
  D-Glycerate <=> 2-Phospho-D-glycerate. D-Glycerate + ATP <=> 2-Phospho-D-glycerate + ADP (R08572, EC 2.7.1.165). Catalysed by glycerate 2-kinase: A8C56_23500.
  2-Phospho-D-glycerate <=> Phosphoenolpyruvate. 2-Phospho-D-glycerate <=> Phosphoenolpyruvate + H2O (R00658, EC 4.2.1.11). Catalysed by enolase 1/2/3: A8C56_16430.
  2-Phospho-D-glycerate <=> 3-Phospho-D-glycerate (R01518, EC 5.4.2.12). Catalysed by 2,3-bisphosphoglycerate-independent phosphoglycerate mutase: A8C56_01865.
  Ammonia <=> L-Glutamine. L-Glutamine + H2O <=> L-Glutamate + Ammonia (R00256, EC 3.5.1.2, 6.3.5.5). Catalysed by carbamoyl-phosphate synthase large subunit: A8C56_22090; carbamoyl-phosphate synthase small subunit: A8C56_06985; phosphoribosylformylglycinamidine synthase subunit PurQ / glutaminase: A8C56_02150.
  L-Proline <=> (S)-1-Pyrroline-5-carboxylate. L-Proline + NAD+ <=> (S)-1-Pyrroline-5-carboxylate + NADH + H+ (R01248, EC 1.5.1.2). Catalysed by pyrroline-5-carboxylate reductase: A8C56_03090.
  L-Proline <=> (S)-1-Pyrroline-5-carboxylate. L-Proline + NADP+ <=> (S)-1-Pyrroline-5-carboxylate + NADPH + H+ (R01251, EC 1.5.1.2). Catalysed by pyrroline-5-carboxylate reductase: A8C56_03090.
  L-Proline <=> (S)-1-Pyrroline-5-carboxylate. L-Proline + Quinone <=> (S)-1-Pyrroline-5-carboxylate + Hydroquinone (R01253, EC 1.5.5.2). Catalysed by proline dehydrogenase: A8C56_09980.
  ATP + Glycerol <=> ADP + sn-Glycerol 3-phosphate (R00847, EC 2.7.1.30). Catalysed by glycerol kinase: A8C56_21590.
  Links D-Glyceraldehyde and D-Glycerate. D-Glyceraldehyde + NAD+ + H2O <=> D-Glycerate + NADH + H+ (R01752, EC 1.2.1.3). Catalysed by aldehyde dehydrogenase (NAD+): A8C56_17435.
  CDP-diacylglycerol <=> Phosphatidylserine. CDP-diacylglycerol + L-Serine <=> CMP + Phosphatidylserine (R01800, EC 2.7.8.8). Catalysed by CDP-diacylglycerol---serine O-phosphatidyltransferase: A8C56_09135.
  Phosphatidylserine <=> Phosphatidylethanolamine. Phosphatidylserine <=> Phosphatidylethanolamine + CO2 (R02055, EC 4.1.1.65). Catalysed by phosphatidylserine decarboxylase: A8C56_00820.
  Phosphatidate <=> CDP-diacylglycerol. CTP + Phosphatidate <=> Diphosphate + CDP-diacylglycerol (R01799, EC 2.7.7.41). Catalysed by phosphatidate cytidylyltransferase: A8C56_18035.
  Phosphatidate <=> 1-Acyl-sn-glycerol 3-phosphate. Phosphatidate + CoA <=> 1-Acyl-sn-glycerol 3-phosphate + Acyl-CoA (R02241, EC 2.3.1.51). Catalysed by 1-acyl-sn-glycerol-3-phosphate acyltransferase: A8C56_01615.
  Phosphatidylcholine <=> 1,2-Diacyl-sn-glycerol. Phosphatidylcholine + H2O <=> 1,2-Diacyl-sn-glycerol + Choline phosphate (R01312, EC 3.1.4.3). Catalysed by phospholipase C: A8C56_03850, A8C56_08460, A8C56_11735.
  1,2-Diacyl-sn-glycerol <=> Phosphatidate. ATP + 1,2-Diacyl-sn-glycerol <=> ADP + Phosphatidate (R02240, EC 2.7.1.107). Catalysed by diacylglycerol kinase (ATP): A8C56_14805; diacylglycerol kinase (ATP): A8C56_19210.
  Phosphatidylethanolamine <=> 1,2-Diacyl-sn-glycerol. Phosphatidylethanolamine + H2O <=> 1,2-Diacyl-sn-glycerol + Ethanolamine phosphate (R02052, EC 3.1.4.3). Catalysed by phospholipase C: A8C56_03850, A8C56_08460, A8C56_11735.
  ADP <=> ATP. ATP + NDP <=> ADP + Nucleoside triphosphate (R00331, EC 2.7.4.6). Catalysed by nucleoside-diphosphate kinase: A8C56_10560.
  L-Ornithine <=> L-Glutamate 5-semialdehyde. L-Ornithine + 2-Oxoglutarate <=> L-Glutamate 5-semialdehyde + L-Glutamate (R00667, EC 2.6.1.13). Catalysed by ornithine--oxo-acid transaminase: A8C56_10705.
  N-Acetyl-L-glutamate 5-semialdehyde <=> N-Acetyl-L-glutamate 5-phosphate. N-Acetyl-L-glutamate 5-semialdehyde + Orthophosphate + NADP+ <=> N-Acetyl-L-glutamate 5-phosphate + NADPH + H+ (R03443, EC 1.2.1.38). Catalysed by N-acetyl-gamma-glutamyl-phosphate reductase: A8C56_15920.
  sn-Glycerol 3-phosphate <=> Glycerone phosphate. sn-Glycerol 3-phosphate + NAD+ <=> Glycerone phosphate + NADH + H+ (R00842, EC 1.1.1.94). Catalysed by glycerol-3-phosphate dehydrogenase (NAD(P)+): A8C56_01905.
  sn-Glycerol 3-phosphate <=> Glycerone phosphate. sn-Glycerol 3-phosphate + NADP+ <=> Glycerone phosphate + NADPH + H+ (R00844, EC 1.1.1.94). Catalysed by glycerol-3-phosphate dehydrogenase (NAD(P)+): A8C56_01905.
  sn-Glycerol 3-phosphate <=> Glycerone phosphate. sn-Glycerol 3-phosphate + FAD <=> Glycerone phosphate + FADH2 (R00848, EC 1.1.5.3). Catalysed by glycerol-3-phosphate dehydrogenase: A8C56_21560.
  sn-Glycerol 3-phosphate <=> 1-Acyl-sn-glycerol 3-phosphate. Acyl phosphate + sn-Glycerol 3-phosphate <=> 1-Acyl-sn-glycerol 3-phosphate + Orthophosphate (R12241, EC 2.3.1.275). Catalysed by acyl phosphate:glycerol-3-phosphate acyltransferase: A8C56_14010.
  D-Ribulose 5-phosphate <=> D-Xylulose 5-phosphate (R01529, EC 5.1.3.1). Catalysed by ribulose-phosphate 3-epimerase: A8C56_17005.
  2-Polyprenyl-6-methoxy-1,4-benzoquinone <=> 2-Polyprenyl-3-methyl-6-methoxy-1,4-benzoquinone. 2-Polyprenyl-6-methoxy-1,4-benzoquinone + S-Adenosyl-L-methionine <=> 2-Polyprenyl-3-methyl-6-methoxy-1,4-benzoquinone + S-Adenosyl-L-homocysteine (R08774). Catalysed by demethylmenaquinone methyltransferase / 2-methoxy-6-polyprenyl-1,4-benzoquinol methylase: A8C56_05150.
  D-Fructose 6-phosphate <=> D-Fructose 1,6-bisphosphate. ATP + D-Fructose 6-phosphate <=> ADP + D-Fructose 1,6-bisphosphate (R00756, EC 2.7.1.11). Catalysed by ATP-dependent phosphofructokinase / diphosphate-dependent phosphofructokinase: A8C56_08775.
  D-Fructose 1,6-bisphosphate <=> Glycerone phosphate + D-Glyceraldehyde 3-phosphate (R01068, EC 4.1.2.13). Catalysed by fructose-bisphosphate aldolase, class II: A8C56_08255; fructose-bisphosphate aldolase, class I: A8C56_13125.
  D-Glyceraldehyde 3-phosphate <=> Glycerone phosphate (R01015, EC 5.3.1.1). Catalysed by triosephosphate isomerase (TIM): A8C56_06960.
  D-Glyceraldehyde 3-phosphate <=> 3-Phospho-D-glyceroyl phosphate. D-Glyceraldehyde 3-phosphate + Orthophosphate + NAD+ <=> 3-Phospho-D-glyceroyl phosphate + NADH + H+ (R01061, EC 1.2.1.12). Catalysed by glyceraldehyde 3-phosphate dehydrogenase (phosphorylating): A8C56_14820.
  D-Glyceraldehyde 3-phosphate + D-Fructose 6-phosphate <=> D-Erythrose 4-phosphate + D-Xylulose 5-phosphate. D-Fructose 6-phosphate + D-Glyceraldehyde 3-phosphate <=> D-Erythrose 4-phosphate + D-Xylulose 5-phosphate (R01067, EC 2.2.1.1). Catalysed by transketolase: A8C56_00100, A8C56_01150.
  D-Glyceraldehyde 3-phosphate + Sedoheptulose 7-phosphate <=> D-Xylulose 5-phosphate + D-Ribose 5-phosphate. Sedoheptulose 7-phosphate + D-Glyceraldehyde 3-phosphate <=> D-Ribose 5-phosphate + D-Xylulose 5-phosphate (R01641, EC 2.2.1.1). Catalysed by transketolase: A8C56_00100, A8C56_01150.
  D-Ribose 5-phosphate <=> 5-Phospho-alpha-D-ribose 1-diphosphate. ATP + D-Ribose 5-phosphate <=> AMP + 5-Phospho-alpha-D-ribose 1-diphosphate (R01049, EC 2.7.6.1). Catalysed by ribose-phosphate pyrophosphokinase: A8C56_11695.
  D-Ribose 5-phosphate <=> D-Ribulose 5-phosphate (R01056, EC 5.3.1.6). Catalysed by ribose 5-phosphate isomerase A: A8C56_00935; ribose 5-phosphate isomerase B: A8C56_00135.
  D-Glyceraldehyde 3-phosphate + Sedoheptulose 7-phosphate <=> D-Erythrose 4-phosphate + D-Fructose 6-phosphate. Sedoheptulose 7-phosphate + D-Glyceraldehyde 3-phosphate <=> D-Erythrose 4-phosphate + D-Fructose 6-phosphate (R08575, EC 2.2.1.2). Catalysed by transaldolase: A8C56_18370.
  D-Fructose 6-phosphate <=> D-Fructose 1,6-bisphosphate. Diphosphate + D-Fructose 6-phosphate <=> Orthophosphate + D-Fructose 1,6-bisphosphate (R00764, EC 2.7.1.90). Catalysed by ATP-dependent phosphofructokinase / diphosphate-dependent phosphofructokinase: A8C56_08775.
  2-Oxoadipate <=> Glutaryl-CoA. 2-Oxoadipate + CoA + NAD+ <=> Glutaryl-CoA + CO2 + NADH + H+ (R01933, EC 1.2.1.-). Catalysed by dihydrolipoyl dehydrogenase: A8C56_11850; 2-oxoglutarate dehydrogenase E2 component (dihydrolipoamide succinyltransferase): A8C56_05235, A8C56_11705.
  Glutaryl-CoA <=> Crotonoyl-CoA. Glutaryl-CoA + Electron-transferring flavoprotein <=> Crotonoyl-CoA + Reduced electron-transferring flavoprotein + CO2 (R02488, EC 1.3.8.6). Catalysed by glutaryl-CoA dehydrogenase: A8C56_03465.
  Indole <=> L-Tryptophan. L-Serine + Indole <=> L-Tryptophan + H2O (R00674, EC 4.2.1.20). Catalysed by tryptophan synthase alpha chain: A8C56_01650; tryptophan synthase beta chain: A8C56_01645; tryptophan synthase beta chain: A8C56_10430.
  L-Arginine <=> L-Citrulline. L-Arginine + H2O <=> L-Citrulline + Ammonia (R00552, EC 3.5.3.6). Catalysed by arginine deiminase: A8C56_13895.
  L-Arginine <=> Agmatine. L-Arginine <=> Agmatine + CO2 (R00566, EC 4.1.1.19). Catalysed by arginine decarboxylase: A8C56_05900.
  Agmatine <=> Putrescine. Agmatine + H2O <=> Putrescine + Urea (R01157, EC 3.5.3.11). Catalysed by agmatinase: A8C56_13975.
  Agmatine <=> N-Carbamoylputrescine. Agmatine + H2O <=> N-Carbamoylputrescine + Ammonia (R01416, EC 3.5.3.12). Catalysed by agmatine deiminase: A8C56_16325.
  Prephenate <=> 3-(4-Hydroxyphenyl)pyruvate. Prephenate + NAD+ <=> 3-(4-Hydroxyphenyl)pyruvate + CO2 + NADH + H+ (R01728, EC 1.3.1.12). Catalysed by prephenate dehydrogenase: A8C56_06350.
  Isocitrate <=> Oxalosuccinate. Isocitrate + NADP+ <=> Oxalosuccinate + NADPH + H+ (R01899, EC 1.1.1.42). Catalysed by isocitrate dehydrogenase: A8C56_08230, A8C56_11495.
  Oxalosuccinate <=> 2-Oxoglutarate. Oxalosuccinate <=> 2-Oxoglutarate + CO2 (R00268, EC 1.1.1.42). Catalysed by isocitrate dehydrogenase: A8C56_08230, A8C56_11495.
  (S)-Malate <=> Oxaloacetate. (S)-Malate + Quinone <=> Oxaloacetate + Hydroquinone (R00361, EC 1.1.5.4). Catalysed by malate dehydrogenase (quinone): A8C56_14545.
  (S)-Malate <=> Fumarate. (S)-Malate <=> Fumarate + H2O (R01082, EC 4.2.1.2). Catalysed by fumarate hydratase, class II: A8C56_19870.
  D-Glucose 1-phosphate <=> alpha-D-Glucose 6-phosphate (R00959, EC 5.4.2.2). Catalysed by phosphoglucomutase: A8C56_06025.
  alpha-D-Glucose 6-phosphate <=> beta-D-Glucose 6-phosphate (R02739, EC 5.3.1.9). Catalysed by glucose-6-phosphate isomerase: A8C56_10690.
  beta-D-Glucose 6-phosphate <=> D-Glucono-1,5-lactone 6-phosphate. beta-D-Glucose 6-phosphate + NADP+ <=> D-Glucono-1,5-lactone 6-phosphate + NADPH + H+ (R02736, EC 1.1.1.363, 1.1.1.49). Catalysed by glucose-6-phosphate 1-dehydrogenase: A8C56_17425, A8C56_19120.
  D-Glucono-1,5-lactone 6-phosphate <=> 6-Phospho-D-gluconate. D-Glucono-1,5-lactone 6-phosphate + H2O <=> 6-Phospho-D-gluconate (R02035, EC 3.1.1.31). Catalysed by 6-phosphogluconolactonase: A8C56_19125; 6-phosphogluconolactonase: A8C56_09830.
  6-Phospho-D-gluconate <=> D-Ribulose 5-phosphate. 6-Phospho-D-gluconate + NADP+ <=> D-Ribulose 5-phosphate + CO2 + NADPH + H+ (R01528, EC 1.1.1.44). Catalysed by 6-phosphogluconate dehydrogenase: A8C56_19115, A8C56_22825.
  6-Phospho-D-gluconate <=> D-Ribulose 5-phosphate. 6-Phospho-D-gluconate + NAD+ <=> D-Ribulose 5-phosphate + CO2 + NADH + H+ (R10221, EC 1.1.1.343). Catalysed by 6-phosphogluconate dehydrogenase: A8C56_19115, A8C56_22825.
  beta-D-Glucose 6-phosphate <=> D-Glucono-1,5-lactone 6-phosphate. beta-D-Glucose 6-phosphate + NAD+ <=> D-Glucono-1,5-lactone 6-phosphate + NADH + H+ (R10907, EC 1.1.1.363). Catalysed by glucose-6-phosphate 1-dehydrogenase: A8C56_17425, A8C56_19120.
  alpha-D-Glucose 6-phosphate <=> beta-D-Fructose 6-phosphate (R02740, EC 5.3.1.9). Catalysed by glucose-6-phosphate isomerase: A8C56_10690.
  alpha-D-Glucose 6-phosphate <=> D-Fructose 6-phosphate (R13199, EC 5.3.1.9). Catalysed by glucose-6-phosphate isomerase: A8C56_10690.
  D-Glucose 1-phosphate <=> D-Glucose 6-phosphate (R08639, EC 5.4.2.2). Catalysed by phosphoglucomutase: A8C56_06025.
  D-Glucose 6-phosphate <=> D-Glucose. ATP + D-Glucose <=> ADP + D-Glucose 6-phosphate (R00299, EC 2.7.1.2). Catalysed by glucokinase: A8C56_04575, A8C56_05400, A8C56_05435, A8C56_20365.
  D-Glucono-1,5-lactone <=> D-Gluconic acid. D-Glucono-1,5-lactone + H2O <=> D-Gluconic acid (R01519, EC 3.1.1.17). Catalysed by gluconolactonase: A8C56_15040.
  D-Gluconic acid <=> 6-Phospho-D-gluconate. ATP + D-Gluconic acid <=> ADP + 6-Phospho-D-gluconate (R01737, EC 2.7.1.12). Catalysed by gluconokinase: A8C56_17670.
  D-Glucose <=> D-Glucono-1,5-lactone. D-Glucose + Ubiquinone <=> D-Glucono-1,5-lactone + Ubiquinol (R06620, EC 1.1.5.2). Catalysed by quinoprotein glucose dehydrogenase: A8C56_01040, A8C56_12390.
  D-Glucose 6-phosphate <=> D-Fructose 6-phosphate (R00771, EC 5.3.1.9). Catalysed by glucose-6-phosphate isomerase: A8C56_10690.
  1D-myo-Inositol 3-phosphate <=> myo-Inositol. 1D-myo-Inositol 3-phosphate + H2O <=> myo-Inositol + Orthophosphate (R01187, EC 3.1.3.25). Catalysed by myo-inositol-1(or 4)-monophosphatase: A8C56_20270.
  Starch <=> D-Glucose 1-phosphate. Starch + Orthophosphate <=> Amylose + D-Glucose 1-phosphate (R02111, EC 2.4.1.1). Catalysed by glycogen phosphorylase: A8C56_04635; 4-alpha-glucanotransferase: A8C56_10255.
  Starch <=> Maltose + Dextrin. Starch <=> Dextrin + Maltose (R02112, EC 3.2.1.1). Catalysed by alpha-amylase: A8C56_04645.
  Maltodextrin <=> Maltose. Maltodextrin + H2O <=> Maltose (R11262, EC 3.2.1.1). Catalysed by alpha-amylase: A8C56_04645.
  L-Homoserine <=> O-Succinyl-L-homoserine. Succinyl-CoA + L-Homoserine <=> CoA + O-Succinyl-L-homoserine (R01777, EC 2.3.1.46). Catalysed by homoserine O-acetyltransferase/O-succinyltransferase: A8C56_13555.
  Succinate <=> Succinyl-CoA. ATP + Succinate + CoA <=> ADP + Orthophosphate + Succinyl-CoA (R00405, EC 6.2.1.5). Catalysed by succinyl-CoA synthetase alpha subunit: A8C56_01370; succinyl-CoA synthetase beta subunit: A8C56_03570.
  Succinate <=> Fumarate. Quinone + Succinate <=> Hydroquinone + Fumarate (R02164, EC 1.3.5.1). Catalysed by succinate dehydrogenase flavoprotein subunit: sdhA (A8C56_16825); succinate dehydrogenase iron-sulfur subunit: A8C56_16835; succinate dehydrogenase cytochrome b subunit: A8C56_16820.
  L-Threonine <=> Glycine. L-Threonine <=> Glycine + Acetaldehyde (R00751, EC 4.1.2.48). Catalysed by threonine aldolase: A8C56_10685.
  L-Threonine <=> 2-Oxobutanoate. L-Threonine <=> 2-Oxobutanoate + Ammonia (R00996, EC 4.3.1.19). Catalysed by threonine dehydratase: A8C56_01995.
  beta-Citronellol <=> (R)-(+)-Citronellal. beta-Citronellol + NAD+ <=> (R)-(+)-Citronellal + NADH + H+ (R10125, EC 1.1.1.-). Catalysed by citronellol/citronellal dehydrogenase: A8C56_21915.
  Penicillin <=> 6-Aminopenicillanate. Penicillin + H2O <=> Carboxylate + 6-Aminopenicillanate (R02170, EC 3.5.1.11). Catalysed by penicillin G amidase: A8C56_10590.
  Penicillin <=> Penicilloic acid. Penicillin + H2O <=> Penicilloic acid (R06363, EC 3.5.2.6). Catalysed by beta-lactamase class A: A8C56_03780, A8C56_08955, A8C56_15125.
  Fe-coproporphyrin III <=> Coproporphyrin III. Fe-coproporphyrin III + 2 H+ <=> Coproporphyrin III + Fe2+ (R11329, EC 4.99.1.9). Catalysed by protoporphyrin/coproporphyrin ferrochelatase: A8C56_23160.
  Aminofructose 6-phosphate <=> Iminoerythrose 4-phosphate. Aminofructose 6-phosphate + D-Ribose 5-phosphate <=> Iminoerythrose 4-phosphate + Sedoheptulose 7-phosphate (R06590, EC 2.2.1.1). Catalysed by transketolase: A8C56_00100, A8C56_01150.
  AMP <=> ADP. ATP + AMP <=> 2 ADP (R00127, EC 2.7.4.3). Catalysed by adenylate kinase: A8C56_22345.
  IMP <=> 1-(5'-Phosphoribosyl)-5-formamido-4-imidazolecarboxamide. IMP + H2O <=> 1-(5'-Phosphoribosyl)-5-formamido-4-imidazolecarboxamide (R01127, EC 3.5.4.10). Catalysed by phosphoribosylaminoimidazolecarboxamide formyltransferase / IMP cyclohydrolase: A8C56_00430.
  IMP <=> Xanthosine 5'-phosphate. IMP + NAD+ + H2O <=> Xanthosine 5'-phosphate + NADH + H+ (R01130, EC 1.1.1.205). Catalysed by IMP dehydrogenase: A8C56_17420.
  Xanthosine 5'-phosphate <=> Xanthine. Xanthosine 5'-phosphate + Diphosphate <=> Xanthine + 5-Phospho-alpha-D-ribose 1-diphosphate (R02142, EC 2.4.2.8). Catalysed by hypoxanthine phosphoribosyltransferase: A8C56_03220.
  Xanthosine 5'-phosphate <=> Xanthosine. Xanthosine 5'-phosphate + H2O <=> Xanthosine + Orthophosphate (R02719, EC 3.1.3.5). Catalysed by 5'-nucleotidase: A8C56_03295; 5'/3'-nucleotidase: A8C56_17935.
  Xanthosine <=> Xanthine. Xanthosine + Orthophosphate <=> Xanthine + alpha-D-Ribose 1-phosphate (R02297, EC 2.4.2.1). Catalysed by purine-nucleoside phosphorylase: A8C56_03580.
  L-Asparagine <=> L-Aspartate. L-Asparagine + H2O <=> L-Aspartate + Ammonia (R00485, EC 3.5.1.1). Catalysed by L-asparaginase: A8C56_19975; L-asparaginase / beta-aspartyl-peptidase: A8C56_18625.
  Sulfate <=> Adenylyl sulfate. ATP + Sulfate <=> Diphosphate + Adenylyl sulfate (R00529, EC 2.7.7.4). Catalysed by sulfate adenylyltransferase subunit 1: A8C56_19020; sulfate adenylyltransferase subunit 2: A8C56_19015.
  N-Acetylornithine <=> L-Ornithine. N-Acetylornithine + H2O <=> Acetate + L-Ornithine (R00669, EC 3.5.1.16). Catalysed by acetylornithine deacetylase: A8C56_23780.
  Ethanol <=> Acetaldehyde. Ethanol + NADP+ <=> Acetaldehyde + NADPH + H+ (R00746, EC 1.1.1.2). Catalysed by alcohol dehydrogenase (NADP+): A8C56_22725.
  Ethanol <=> Acetaldehyde. Ethanol + NAD+ <=> Acetaldehyde + NADH + H+ (R00754, EC 1.1.1.1). Catalysed by alcohol dehydrogenase, propanol-preferring: A8C56_07455.
  5-Phosphoribosylamine <=> 5-Phospho-alpha-D-ribose 1-diphosphate. 5-Phosphoribosylamine + Diphosphate + L-Glutamate <=> L-Glutamine + 5-Phospho-alpha-D-ribose 1-diphosphate + H2O (R01072, EC 2.4.2.14). Catalysed by amidophosphoribosyltransferase: A8C56_19440.
  L-Leucine <=> 4-Methyl-2-oxopentanoate. L-Leucine + 2-Oxoglutarate <=> 4-Methyl-2-oxopentanoate + L-Glutamate (R01090, EC 2.6.1.42). Catalysed by branched-chain amino acid aminotransferase: A8C56_00215, A8C56_15245.
  alpha-D-Glucose <=> beta-D-Glucose (R01602, EC 5.1.3.3). Catalysed by aldose 1-epimerase: A8C56_06905, A8C56_08290.
  beta-D-Glucose <=> beta-D-Glucose 6-phosphate. ATP + beta-D-Glucose <=> ADP + beta-D-Glucose 6-phosphate (R01600, EC 2.7.1.2). Catalysed by glucokinase: A8C56_04575, A8C56_05400, A8C56_05435, A8C56_20365.
  beta-D-Glucose <=> beta-D-Glucose 6-phosphate. Polyphosphate + beta-D-Glucose <=> Polyphosphate + beta-D-Glucose 6-phosphate (R02187, EC 2.7.1.63). Catalysed by polyphosphate glucokinase: A8C56_23325.
  Apo-[acyl-carrier protein] <=> Acyl-carrier protein. CoA + Apo-[acyl-carrier protein] <=> Adenosine 3',5'-bisphosphate + Acyl-carrier protein (R01625, EC 2.7.8.7). Catalysed by holo-[acyl-carrier protein] synthase: A8C56_00325.
  alpha-D-Glucose <=> alpha-D-Glucose 6-phosphate. ATP + alpha-D-Glucose <=> ADP + alpha-D-Glucose 6-phosphate (R01786, EC 2.7.1.2). Catalysed by glucokinase: A8C56_04575, A8C56_05400, A8C56_05435, A8C56_20365.
  alpha-D-Glucose <=> alpha-D-Glucose 6-phosphate. Polyphosphate + alpha-D-Glucose <=> Polyphosphate + alpha-D-Glucose 6-phosphate (R02189, EC 2.7.1.63). Catalysed by polyphosphate glucokinase: A8C56_23325.
  N-Acetylornithine <=> N-Acetyl-L-glutamate 5-semialdehyde. N-Acetylornithine + 2-Oxoglutarate <=> N-Acetyl-L-glutamate 5-semialdehyde + L-Glutamate (R02283, EC 2.6.1.11). Catalysed by acetylornithine/N-succinyldiaminopimelate aminotransferase: A8C56_00020.
  Prunasin <=> Mandelonitrile. Prunasin + H2O <=> Mandelonitrile + D-Glucose (R02558, EC 3.2.1.21). Catalysed by beta-glucosidase: A8C56_06315, A8C56_10475, A8C56_11270, A8C56_22685.
  Prunasin <=> Amygdalin. Prunasin + D-Glucose <=> Amygdalin + H2O (R02985, EC 3.2.1.21). Catalysed by beta-glucosidase: A8C56_06315, A8C56_10475, A8C56_11270, A8C56_22685.
  (S)-3-Hydroxybutanoyl-CoA <=> Crotonoyl-CoA. (S)-3-Hydroxybutanoyl-CoA <=> Crotonoyl-CoA + H2O (R03026, EC 4.2.1.150). Catalysed by short-chain-enoyl-CoA hydratase: A8C56_19860.
  5-Phosphoribosylamine <=> 5'-Phosphoribosylglycinamide. ATP + 5-Phosphoribosylamine + Glycine <=> ADP + Orthophosphate + 5'-Phosphoribosylglycinamide (R04144, EC 6.3.4.13). Catalysed by phosphoribosylamine---glycine ligase: A8C56_18075.
  5'-Phosphoribosylglycinamide <=> 5'-Phosphoribosyl-N-formylglycinamide. 10-Formyltetrahydrofolate + 5'-Phosphoribosylglycinamide <=> Tetrahydrofolate + 5'-Phosphoribosyl-N-formylglycinamide (R04325, EC 2.1.2.2). Catalysed by phosphoribosylglycinamide formyltransferase 1: A8C56_23065.
  5'-Phosphoribosyl-N-formylglycinamide <=> 2-(Formamido)-N1-(5'-phosphoribosyl)acetamidine. ATP + 5'-Phosphoribosyl-N-formylglycinamide + L-Glutamine + H2O <=> ADP + Orthophosphate + 2-(Formamido)-N1-(5'-phosphoribosyl)acetamidine + L-Glutamate (R04463, EC 6.3.5.3). Catalysed by phosphoribosylformylglycinamidine synthase subunit PurS: A8C56_09130; phosphoribosylformylglycinamidine synthase subunit PurQ / glutaminase: A8C56_02150; phosphoribosylformylglycinamidine synthase subunit PurL: A8C56_03080.
  Aminoimidazole ribotide <=> 5-Carboxyamino-1-(5-phospho-D-ribosyl)imidazole. ATP + Aminoimidazole ribotide + HCO3- <=> ADP + Orthophosphate + 5-Carboxyamino-1-(5-phospho-D-ribosyl)imidazole (R07404, EC 6.3.4.18). Catalysed by 5-(carboxyamino)imidazole ribonucleotide synthase: A8C56_04530.
  5-Carboxyamino-1-(5-phospho-D-ribosyl)imidazole <=> 1-(5-Phospho-D-ribosyl)-5-amino-4-imidazolecarboxylate (R07405, EC 5.4.99.18). Catalysed by 5-(carboxyamino)imidazole ribonucleotide mutase: A8C56_06435.
  1-(5-Phospho-D-ribosyl)-5-amino-4-imidazolecarboxylate <=> 1-(5'-Phosphoribosyl)-5-amino-4-(N-succinocarboxamide)-imidazole. ATP + 1-(5-Phospho-D-ribosyl)-5-amino-4-imidazolecarboxylate + L-Aspartate <=> ADP + Orthophosphate + 1-(5'-Phosphoribosyl)-5-amino-4-(N-succinocarboxamide)-imidazole (R04591, EC 6.3.2.6). Catalysed by phosphoribosylaminoimidazole-succinocarboxamide synthase: A8C56_09820.
  1-(5'-Phosphoribosyl)-5-amino-4-(N-succinocarboxamide)-imidazole <=> 1-(5'-Phosphoribosyl)-5-amino-4-imidazolecarboxamide. 1-(5'-Phosphoribosyl)-5-amino-4-(N-succinocarboxamide)-imidazole <=> Fumarate + 1-(5'-Phosphoribosyl)-5-amino-4-imidazolecarboxamide (R04559, EC 4.3.2.2). Catalysed by adenylosuccinate lyase: A8C56_07110.
  1-(5'-Phosphoribosyl)-5-amino-4-imidazolecarboxamide <=> 1-(5'-Phosphoribosyl)-5-formamido-4-imidazolecarboxamide. 10-Formyltetrahydrofolate + 1-(5'-Phosphoribosyl)-5-amino-4-imidazolecarboxamide <=> Tetrahydrofolate + 1-(5'-Phosphoribosyl)-5-formamido-4-imidazolecarboxamide (R04560, EC 2.1.2.3). Catalysed by phosphoribosylaminoimidazolecarboxamide formyltransferase / IMP cyclohydrolase: A8C56_00430.
  2-Octaprenyl-6-methoxy-1,4-benzoquinone <=> 2-Octaprenyl-3-methyl-6-methoxy-1,4-benzoquinone. 2-Octaprenyl-6-methoxy-1,4-benzoquinone + S-Adenosyl-L-methionine <=> 2-Octaprenyl-3-methyl-6-methoxy-1,4-benzoquinone + S-Adenosyl-L-homocysteine (R04990). Catalysed by demethylmenaquinone methyltransferase / 2-methoxy-6-polyprenyl-1,4-benzoquinol methylase: A8C56_05150.
  D-Fructose <=> D-Fructose 6-phosphate. ATP + D-Fructose <=> ADP + D-Fructose 6-phosphate (R00760, EC 2.7.1.4). Catalysed by fructokinase: A8C56_00705.
  UDP-glucose <=> Sucrose 6'-phosphate. UDP-glucose + D-Fructose 6-phosphate <=> UDP + Sucrose 6'-phosphate (R00766, EC 2.4.1.14). Catalysed by sucrose-phosphate synthase: A8C56_09200.
  Sucrose <=> D-Fructose. Sucrose + H2O <=> D-Fructose + D-Glucose (R00801, EC 3.2.1.20, 3.2.1.26). Catalysed by alpha-glucosidase: A8C56_07510, A8C56_14885; beta-fructofuranosidase: A8C56_09195.
  (S)-3-Methyl-2-oxopentanoic acid + Enzyme N6-(lipoyl)lysine <=> [Dihydrolipoyllysine-residue (2-methylpropanoyl)transferase] S-(2-methylbutanoyl)dihydrolipoyllysine + CO2 (R04225, EC 1.2.4.4). Catalysed by 2-oxoisovalerate dehydrogenase E1 component: A8C56_23020.
  Enzyme N6-(dihydrolipoyl)lysine + NAD+ <=> Enzyme N6-(lipoyl)lysine + NADH + H+ (R07618, EC 1.8.1.4). Catalysed by dihydrolipoyl dehydrogenase: A8C56_11850.

## Other genes on the map
  A8C56_11645: phosphate acyltransferase PlsX [K03621; EC 2.3.1.274]
  A8C56_16335: acyltransferase [K12251; EC 3.5.1.53]

## Modules complete in this genome
  Lysine biosynthesis, DAP aminotransferase pathway, aspartate => lysine (M00527)
  Valine/isoleucine biosynthesis, pyruvate => valine / 2-oxobutanoate => isoleucine (M00019)
  Tryptophan biosynthesis, chorismate => tryptophan (M00023)
  Histidine biosynthesis, PRPP => histidine (M00026)
  Threonine biosynthesis, aspartate => homoserine => threonine (M00018)
  Heme biosynthesis, plants and bacteria, glutamate => heme (M00121)
  Leucine biosynthesis, 2-oxoisovalerate => 2-oxoisocaproate (M00432)
  dTDP-L-Rha biosynthesis, Glc-1P => dTDP-L-Rha (M00793)
